L-lysine degradation II (L-pipecolate pathway) in Phenylobacterium zucineum
Subsystem of Phenylobacterium-zucineum (paromita98/RECONSTRUCTION-OF-GENOME-SCALE-METABOLIC-MODEL), a genome-scale metabolic model of Phenylobacterium zucineum. It holds 9 reactions and 3 genes.

reaction | equation | compartment | EC | gene rule | PMID
L-proline:NAD+ 2-oxidoreductase | 2 H+ + NADH + 1-Pyrroline-2-carboxylate → NAD + L-Proline | cytosol | 1.5.1.1 | - | -
L-proline:NADP+ 2-oxidoreductase | 2 H+ + NADPH + 1-Pyrroline-2-carboxylate → NADP + L-Proline | cytosol | 1.5.1.1 | - | -
L-Pipecolate:NAD+ 2-oxidoreductase | NAD + L-Pipecolate → 2 H+ + NADH + delta1-Piperideine-2-carboxylate | cytosol | 1.5.1.1 | - | -
L-Pipecolate:NADP+ 2-oxidoreductase | NADP + L-Pipecolate → 2 H+ + NADPH + delta1-Piperideine-2-carboxylate | cytosol | 1.5.1.1 | - | -
L-Pipecolate:oxygen 1,6-oxidoreductase | O2 + L-Pipecolate → H+ + H2O2 + delta1-Piperideine-6-L-carboxylate | cytosol | 1.5.3.7 | - | -
L-2-Aminoadipate-6-semialdehyde:NAD(P)+ 6-oxidoreductase | PPi + alpha-Aminoadipoyl-C6-AMP → ATP + L-2-Aminoadipate | cytosol | 1.2.1.31 | NC_011144_1_2382264_2383709 or NC_011144_1_3468647_3470119 | -
L-2-Aminoadipate:2-oxoglutarate aminotransferase | 2-Oxoglutarate + L-2-Aminoadipate ⇌ L-Glutamate + 2-Oxoadipate | cytosol | 2.6.1.39 | NC_011144_1_2597668_2598834 | -
L-2-Aminoadipate-6-semialdehyde:NAD+ 6-oxidoreductase | H2O + NAD + 2-Aminoadipate 6-semialdehyde ⇌ 2 H+ + NADH + L-2-Aminoadipate | cytosol | 1.2.1.31 | NC_011144_1_2382264_2383709 or NC_011144_1_3468647_3470119 | -
L-2-Aminoadipate-6-semialdehyde:NADP+ 6-oxidoreductase | H2O + NADP + 2-Aminoadipate 6-semialdehyde ⇌ 2 H+ + NADPH + L-2-Aminoadipate | cytosol | 1.2.1.31 | NC_011144_1_2382264_2383709 or NC_011144_1_3468647_3470119 | -